One subsystem of AGORA2 Escherichia coli 99 0670, a genome-scale metabolic model of Escherichia coli 99 0670, version 2.01: 18 reactions and 11 genes.

reaction | equation | compartment | EC | gene rule | PMID
Hydrolysis of L-alanyl-L-aspartate | L-alanyl-L-aspartate + H2O <-> L-alanine + L-aspartate | cytosol | 3.4.11.23 | (WP_001018194.1 or BC77_RS21870) or BC77_RS00040 or BC77_RS09065 or BC77_RS17745 or BC77_RS21395 or (BC77_RS26860 or BC77_RS26865) or (BC77_RS08165 or WP_000133587.1) or (BC77_RS23050 or BC77_RS26865 or BC77_RS26860) | -
Hydrolysis of L-alanyl-L-glutamine | L-alanyl-L-glutamine + H2O <-> L-alanine + L-glutamine | cytosol | 3.4.11.23 | (BC77_RS21870 or WP_001018194.1) or BC77_RS00040 or BC77_RS09065 or BC77_RS17745 or BC77_RS21395 or (BC77_RS26865 or BC77_RS26860) or (BC77_RS08165 or WP_000133587.1) or (BC77_RS23050 or BC77_RS26865 or BC77_RS26860) | -
Hydrolysis of L-alanyl-L-glutamate | L-alanyl-L-glutamate + H2O <-> L-alanine + L-glutamate | cytosol | 3.4.11.23 | (BC77_RS21870 or WP_001018194.1) or BC77_RS00040 or BC77_RS09065 or BC77_RS17745 or BC77_RS21395 or (BC77_RS26860 or BC77_RS26865) or (WP_000133587.1 or BC77_RS08165) or (BC77_RS23050 or BC77_RS26865 or BC77_RS26860) | -
Hydrolysis of L-alanylglycine | L-alanylglycine + H2O <-> L-alanine + Glycine | cytosol | 3.4.11.23 | (BC77_RS21870 or WP_001018194.1) or BC77_RS00040 or BC77_RS09065 or BC77_RS17745 or BC77_RS21395 or (BC77_RS26860 or BC77_RS26865) or (WP_000133587.1 or BC77_RS08165) or (BC77_RS23050 or BC77_RS26865 or BC77_RS26860) | -
Hydrolysis of L-alanyl-L-histidine | L-alanyl-L-histidine + H2O <-> L-alanine + L-histidine | cytosol | 3.4.11.23 | (WP_001018194.1 or BC77_RS21870) or BC77_RS00040 or BC77_RS09065 or BC77_RS17745 or BC77_RS21395 or (BC77_RS26860 or BC77_RS26865) or (BC77_RS08165 or WP_000133587.1) or (BC77_RS26865 or BC77_RS26860 or BC77_RS23050) | -
Hydrolysis of L-alanyl-L-leucine | L-alanyl-L-leucine + H2O <-> L-alanine + L-leucine | cytosol | 3.4.11.23 | (WP_001018194.1 or BC77_RS21870) or BC77_RS00040 or BC77_RS09065 or BC77_RS17745 or BC77_RS21395 or (BC77_RS26865 or BC77_RS26860) or (WP_000133587.1 or BC77_RS08165) or (BC77_RS23050 or BC77_RS26860 or BC77_RS26865) | -
Hydrolysis of L-alanyl-L-threonine | L-alanyl-L-threonine + H2O <-> L-alanine + L-threonine | cytosol | 3.4.11.23 | (BC77_RS21870 or WP_001018194.1) or BC77_RS00040 or BC77_RS09065 or BC77_RS17745 or BC77_RS21395 or (BC77_RS26860 or BC77_RS26865) or (BC77_RS08165 or WP_000133587.1) or (BC77_RS26860 or BC77_RS26865 or BC77_RS23050) | -
Hydrolysis of L-methionyl-L-alanine | H2O + L-methionyl-L-alanine <-> L-alanine + L-methionine | cytosol | 3.4.11.23 | (BC77_RS21870 or WP_001018194.1) or BC77_RS00040 or BC77_RS09065 or BC77_RS17745 or BC77_RS21395 or (BC77_RS26860 or BC77_RS26865) or (BC77_RS08165 or WP_000133587.1) or (BC77_RS23050 or BC77_RS26865 or BC77_RS26860) | -
Hydrolysis of Glycyl-L-methionine | Glycyl-L-methionine + H2O <-> Glycine + L-methionine | cytosol | 3.4.11.23 | (BC77_RS21870 or WP_001018194.1) or BC77_RS00040 or BC77_RS09065 or BC77_RS17745 or BC77_RS21395 or (BC77_RS26860 or BC77_RS26865) or (BC77_RS08165 or WP_000133587.1) or (BC77_RS26860 or BC77_RS26865 or BC77_RS23050) | -
Hydrolysis of Glycyl-L-asparagine | Glycyl-L-asparagine + H2O <-> L-asparagine + Glycine | cytosol | 3.4.11.23 | (BC77_RS21870 or WP_001018194.1) or BC77_RS00040 or BC77_RS09065 or BC77_RS17745 or BC77_RS21395 or (BC77_RS26865 or BC77_RS26860) or (BC77_RS08165 or WP_000133587.1) or (BC77_RS26865 or BC77_RS26860 or BC77_RS23050) | -
Hydrolysis of Glycyl-L-aspartate | Glycyl-L-aspartate + H2O <-> L-aspartate + Glycine | cytosol | 3.4.11.23 | (WP_001018194.1 or BC77_RS21870) or BC77_RS00040 or BC77_RS09065 or BC77_RS17745 or BC77_RS21395 or (BC77_RS26865 or BC77_RS26860) or (BC77_RS08165 or WP_000133587.1) or (BC77_RS26860 or BC77_RS26865 or BC77_RS23050) | -
Hydrolysis of Glycyl-L-glutamine | Glycyl-L-glutamine + H2O <-> L-glutamine + Glycine | cytosol | 3.4.11.23 | (BC77_RS21870 or WP_001018194.1) or BC77_RS00040 or BC77_RS09065 or BC77_RS17745 or BC77_RS21395 or (BC77_RS26860 or BC77_RS26865) or (BC77_RS08165 or WP_000133587.1) or (BC77_RS23050 or BC77_RS26860 or BC77_RS26865) | -
Hydrolysis of Glycyl-L-glutamate | Glycyl-L-glutamate + H2O <-> L-glutamate + Glycine | cytosol | 3.4.11.23 | (WP_001018194.1 or BC77_RS21870) or BC77_RS00040 or BC77_RS09065 or BC77_RS17745 or BC77_RS21395 or (BC77_RS26865 or BC77_RS26860) or (BC77_RS08165 or WP_000133587.1) or (BC77_RS23050 or BC77_RS26860 or BC77_RS26865) | -
Hydrolysis of Glycylleucine | Glycylleucine + H2O <-> Glycine + L-leucine | cytosol | 3.4.11.2 | (WP_001018194.1 or BC77_RS21870) or BC77_RS00040 or BC77_RS09065 or BC77_RS17745 or BC77_RS21395 or (BC77_RS26860 or BC77_RS26865) or (BC77_RS08165 or WP_000133587.1) or (BC77_RS23050 or BC77_RS26865 or BC77_RS26860) | -
Hydrolysis of Glycylphenylalanine | Glycylphenylalanine + H2O <-> Glycine + L-phenylalanine | cytosol | 3.4.11.2 | (BC77_RS21870 or WP_001018194.1) or BC77_RS00040 or BC77_RS09065 or BC77_RS17745 or BC77_RS21395 or (BC77_RS26865 or BC77_RS26860) or (BC77_RS08165 or WP_000133587.1) or (BC77_RS23050 or BC77_RS26865 or BC77_RS26860) | -
Hydrolysis of Prolylglycine | Glycylproline + H2O <-> Glycine + L-proline | cytosol | 3.4.13.18 | (WP_001018194.1 or BC77_RS21870) or BC77_RS00040 or BC77_RS09065 or BC77_RS17745 or BC77_RS21395 or (BC77_RS26865 or BC77_RS26860) or (WP_000133587.1 or BC77_RS08165) or (BC77_RS23050 or BC77_RS26860 or BC77_RS26865) | -
Hydrolysis of Glycyl-L-tyrosine | Glycyl-L-tyrosine + H2O <-> Glycine + L-tyrosine | cytosol | 3.4.11.23 | (BC77_RS21870 or WP_001018194.1) or BC77_RS00040 or BC77_RS09065 or BC77_RS17745 or BC77_RS21395 or (BC77_RS26860 or BC77_RS26865) or (BC77_RS08165 or WP_000133587.1) or (BC77_RS26865 or BC77_RS26860 or BC77_RS23050) | -
Gly-Cys aminopeptidase | Gly-Cys + H2O -> L-cysteine + Glycine | cytosol | - | (BC77_RS21870 or WP_001018194.1) or BC77_RS00040 or BC77_RS09065 or BC77_RS17745 or BC77_RS21395 or (BC77_RS26860 or BC77_RS26865) or (BC77_RS08165 or WP_000133587.1) or (BC77_RS23050 or BC77_RS26860 or BC77_RS26865) | -

Subsystem: Peptide metabolism